SRR9206504.asm1 (Gibbons-Lab/2021_microbiome_course_data): Butanoate metabolism
Organism: an organism or community that the file does not name
17 reactions and 18 genes.
The model file names no subsystems; reactions are grouped by the subsystem or pathway that their identifiers have in BiGG, VMH, KEGG or MetaCyc, so a group may be only a fragment of its pathway.

reaction | equation | compartment | EC | gene rule | PMID
AAAN | Acetaldehyde + Acetyl-CoA + H+ + NADH ⇌ S-acetoin + CoA + NAD+ | cytosol | - | k141_25_32 and k141_66_97 | -
ALCD4y: Alcohol dehydrogenase (butanol) NADP depnedent | Butanol + NADP+ → Butanal + H+ + NADPH | cytosol | 1.1.1.-, 1.1.1.1, 1.1.1.188, 1.1.1.2, 1.1.1.21 | k141_82_420 | -
BTS: Butanol synthase | Butanal + H+ + NADH ⇌ 1-Butanol + NAD+ | cytosol | 1.1.1.- | k141_34_89 or k141_75_48 or k141_82_420 or k141_88_162 | -
BTS_nadph: Butanol synthase (NADPH) | Butanal + H+ + NADPH → 1-Butanol + NADP+ | cytosol | 1.1.1.-, 1.1.1.1, 1.1.1.188, 1.1.1.2, 1.1.1.21 | k141_82_420 | -
BDH: 3-HYDROXYBUTYRATE-DEHYDROGENASE-RXN | (R)-3-Hydroxybutanoate + NAD+ ⇌ Acetoacetate + H+ + NADH | cytosol | 1.1.1.30 | k141_66_55 or k141_74_14 | -
BTDD_RR: R R  butanediol dehydrogenase | R R 2 3 Butanediol + NAD+ ⇌ R Acetoin + H+ + NADH | cytosol | 1.1.1.4 | k141_37_20 or k141_37_92 or k141_82_238 | -
ACTD: Acetoin dehydrogenase | R Acetoin + NAD+ → Diacetyl + H+ + NADH | cytosol | 1.1.1.303 | k141_74_14 | -
ACTD_1 | Diacetyl + NADH + H+ → R Acetoin + NAD+ | cytosol | - | k141_82_434 | -
ACTDa: Acetoin dehydrogenase | R Acetoin + NADP+ → Diacetyl + H+ + NADPH | cytosol | - | k141_74_14 | -
SAOR | Diacetyl + NADH + H+ → S-acetoin + NAD+ | cytosol | - | k141_82_434 | -
BUTKr: Butyrate kinase | ATP + Butyrate (n-C4:0) ⇌ ADP + Butanoyl phosphate | cytosol | 2.7.2.7 | k141_11_101 | -
PBUTT: Phosphate butyryltransferase | Butanoyl-CoA + Phosphate ⇌ Butanoyl phosphate + CoA | cytosol | 2.3.1.19 | k141_11_100 or k141_82_313 | -
HCO3E: HCO3 equilibration reaction | CO2 + H2O ⇌ H+ + Bicarbonate | cytosol | 4.2.1.1 | k141_66_110 or k141_85_48 (can also be spontaneous) | -
T2ECR | Crotonoyl-CoA + H+ + NADPH → Butanoyl-CoA + NADP+ | cytosol | - | k141_44_50 | -
BNOCA | Butanoyl-CoA + H+ + NADPH → Butanal + CoA + NADP+ | cytosol | - | k141_82_420 | -
BTCOARx: Butyryl-coA reductase (NADH) | Butanoyl-CoA + H+ + NADH → Butanal + CoA + NAD+ | cytosol | 1.2.1.10, 1.2.1.57, 1.2.1.87 | k141_82_420 | -
VACOAI_2 | 4 H+ + Vinylacetyl-CoA ⇌ Crotonyl-CoA | cytosol | - | - | -

Genes: k141_25_32, k141_66_97, k141_74_14, k141_82_434, k141_82_420, k141_66_55, k141_37_20, k141_37_92, k141_82_238, k141_34_89, k141_75_48, k141_88_162, k141_11_101, k141_66_110, k141_85_48, k141_11_100, k141_82_313, k141_44_50